Transport in an organism or community that the file does not name (part 1 of 2)
Subsystem of SRR9275136.asm1 (Gibbons-Lab/2021_microbiome_course_data), a genome-scale metabolic model of an organism or community that the file does not name. It holds 166 reactions and 119 genes.
The model file names no subsystems; reactions are grouped by the subsystem or pathway that their identifiers have in BiGG, VMH, KEGG or MetaCyc, so a group may be only a fragment of its pathway.

1. 2 Phosphoglycolate transport inout via proton symport
   2-Phosphoglycolate [extracellular space] + H+ [extracellular space] <-> 2-Phosphoglycolate [cytosol] + H+ [cytosol]
   MetaNetX MNXR94822

2. 3 methylbutanoic acid transport H symport
   3 methylbutanoic acid [cytosol] + H+ [cytosol] <-> 3 methylbutanoic acid [extracellular space] + H+ [extracellular space]

3. MNXR68734
   4-Hydroxy-benzyl alcohol [extracellular space] <-> 4-Hydroxy-benzyl alcohol [cytosol]

4. Trans-4-Hydroxy-L-proline transport (transport mechanism unknown - evidence from biolog data)
   Trans 4 Hydroxy L proline [extracellular space] <-> Trans 4 Hydroxy L proline [cytosol]

5. Acetoacetate transport (transport mechanism unknown - evidence from biolog data)
   Acetoacetate [extracellular space] <-> Acetoacetate [cytosol]

6. N-Acetyl-D-glucosamine transport via PEP:Pyr PTS
   N-Acetyl-D-glucosamine [extracellular space] + Phosphoenolpyruvate [cytosol] -> N-Acetyl-D-glucosamine 6-phosphate [cytosol] + Pyruvate [cytosol]
   Genes: k141_46_182 or k141_47_113 or (k141_46_182 and k141_47_113)
   MetaNetX MNXR95253

7. Galactose transport via PTS
   D-Galactose [extracellular space] + Phosphoenolpyruvate [cytosol] <-> D-Galactose 6-phosphate [cytosol] + Pyruvate [cytosol]
   Genes: k141_46_182

8. L-alanine transport via ABC system
   L-Alanine [extracellular space] + ATP [cytosol] + H2O [cytosol] -> ADP [cytosol] + L-Alanine [cytosol] + H+ [cytosol] + Phosphate [cytosol]
   Genes: k141_47_344 or k141_47_345 or k141_47_623 or (k141_47_194 and k141_47_195 and k141_47_196 and k141_47_197 and k141_47_198)
   MetaNetX MNXR95703

9. Arbutin transport via PEPPyr PTS
   Arbutin [extracellular space] + Phosphoenolpyruvate [cytosol] -> Arbutin 6-phosphate [cytosol] + Pyruvate [cytosol]
   Genes: k141_46_182 or (k141_46_182 and k141_47_113)
   Rhea 34943, 34944; MetaNetX MNXR95932

10. L-arabinose transport via ABC system, EC 3.6.3.17
   L-Arabinose [extracellular space] + ATP [cytosol] + H2O [cytosol] -> ADP [cytosol] + L-Arabinose [cytosol] + H+ [cytosol] + Phosphate [cytosol]
   Genes: k141_23_5 and k141_30_4
   MetaNetX MNXR95935

11. L-arabinose transport via proton symport
   L-Arabinose [extracellular space] + H+ [extracellular space] -> L-Arabinose [cytosol] + H+ [cytosol]
   Genes: k141_22_44 or k141_30_12 or k141_30_3
   MetaNetX MNXR95936

12. L-ascorbate transport via PEP:Pyr PTS
   L-Ascorbate [extracellular space] + Phosphoenolpyruvate [cytosol] -> L-ascorbate-6-phosphate [cytosol] + Pyruvate [cytosol]
   Genes: k141_46_182

13. L-aspartate transport via ABC system, EC 3.6.3.21
   L-Aspartate [extracellular space] + ATP [cytosol] + H2O [cytosol] -> ADP [cytosol] + L-Aspartate [cytosol] + H+ [cytosol] + Phosphate [cytosol]
   Genes: k141_47_344 or k141_47_345 or k141_47_346 or k141_47_623 or (k141_47_344 and k141_47_345)
   Rhea 29039, 29040; MetaNetX MNXR96103

14. Beta Alanine transport in via proton symport
   Beta-Alanine [extracellular space] + H+ [extracellular space] -> Beta-Alanine [cytosol] + H+ [cytosol]
   Genes: k141_41_38
   Rhea 29459, 29460; MetaNetX MNXR96212

15. Biotin ABC transporter
   ATP [cytosol] + Biotin [extracellular space] + H2O [cytosol] -> ADP [cytosol] + Biotin [cytosol] + H+ [cytosol] + Phosphate [cytosol]
   Genes: k141_28_78 and k141_47_374

16. Calcium efflux  via ABC system, EC 3.6.3.8
   ATP [cytosol] + Calcium [cytosol] + H2O [cytosol] -> ADP [cytosol] + Calcium [extracellular space] + H+ [cytosol] + Phosphate [cytosol]
   Genes: k141_23_13
   Rhea 18105, 18106; MetaNetX MNXR96435

17. Cadmium transport out via ABC system, EC 3.6.3.3, 3.6.3.46
   ATP [cytosol] + Cadmium [cytosol] + H2O [cytosol] -> ADP [cytosol] + Cadmium [extracellular space] + H+ [cytosol] + Phosphate [cytosol]
   Genes: k141_17_12 or k141_46_64
   Rhea 12132, 12133; MetaNetX MNXR96495

18. Choline sulfate transport in via ABC system
   ATP [cytosol] + Choline sulfate [extracellular space] + H2O [cytosol] -> ADP [cytosol] + Choline sulfate [cytosol] + H+ [cytosol] + Phosphate [cytosol]
   Genes: k141_28_46
   MetaNetX MNXR96706

19. COAt
   CoA [extracellular space] <-> CoA [cytosol]
   MetaNetX MNXR96815

20. L-carnitine transport via ABC system
   ATP [cytosol] + L-Carnitine [extracellular space] + H2O [cytosol] -> ADP [cytosol] + L-Carnitine [cytosol] + H+ [cytosol] + Phosphate [cytosol]
   Genes: k141_28_46
   Rhea 38719, 38720; MetaNetX MNXR96905

21. L-cysteine transport via ABC system, EC 3.6.3.21
   ATP [cytosol] + L-Cysteine [extracellular space] + H2O [cytosol] -> ADP [cytosol] + L-Cysteine [cytosol] + H+ [cytosol] + Phosphate [cytosol]
   Genes: k141_47_344 or k141_47_345 or k141_47_623 or (k141_47_224 and k141_47_269 and k141_47_345)
   Rhea 29783, 29784; MetaNetX MNXR97025

22. Major Facilitator(MFS) TCDB:2.A.1.14.6
   Chloride [extracellular space] <-> Chloride [cytosol]
   Genes: k141_46_75
   Rhea 29823, 29824; MetaNetX MNXR96797

23. D-alanine transport via proton symport
   D-Alanine [extracellular space] + H+ [extracellular space] -> D-Alanine [cytosol] + H+ [cytosol]
   Genes: k141_46_106 or k141_46_93
   Rhea 28903, 28904; MetaNetX MNXR97135

24. Dextrin transport in via proton symport
   Dextrin [extracellular space] + H+ [extracellular space] -> Dextrin [cytosol] + H+ [cytosol]
   MetaNetX MNXR97260

25. Diacetyl diffusion
   Diacetyl [cytosol] <-> Diacetyl [extracellular space]

26. Dipeptide transport via ABC system  ala asp
   Ala L asp L [extracellular space] + ATP [cytosol] + H2O [cytosol] -> ADP [cytosol] + Ala L asp L [cytosol] + H+ [cytosol] + Phosphate [cytosol]
   Genes: k141_36_120 and k141_36_89 and k141_36_90
   Rhea 37263, 37264; MetaNetX MNXR97467

27. Dipeptide transport via ABC system  gly glu
   ATP [cytosol] + Gly glu L [extracellular space] + H2O [cytosol] -> ADP [cytosol] + Gly glu L [cytosol] + H+ [cytosol] + Phosphate [cytosol]
   Genes: k141_36_120 and k141_36_89 and k141_36_90
   MetaNetX MNXR97468

28. Dipeptide transport via ABC system  met ala
   ATP [cytosol] + H2O [cytosol] + Met L ala L C8H16N2O3S [extracellular space] -> ADP [cytosol] + H+ [cytosol] + Met L ala L C8H16N2O3S [cytosol] + Phosphate [cytosol]
   Genes: k141_36_120 and k141_36_89 and k141_36_90
   MetaNetX MNXR97470

29. Dipeptide transport via ABC system  gly asp
   ATP [cytosol] + Gly asp L [extracellular space] + H2O [cytosol] -> ADP [cytosol] + Gly asp L [cytosol] + H+ [cytosol] + Phosphate [cytosol]
   Genes: k141_36_120 and k141_36_89 and k141_36_90
   MetaNetX MNXR142734

30. Dipeptide transport via ABC system  gly pro L
   ATP [cytosol] + Gly pro L C7H12N2O3 [extracellular space] + H2O [cytosol] -> ADP [cytosol] + Gly pro L C7H12N2O3 [cytosol] + H+ [cytosol] + Phosphate [cytosol]
   Genes: k141_36_120 and k141_36_89 and k141_36_90
   MetaNetX MNXR97472

31. Dipeptide transport via ABC system  cgly
   ATP [cytosol] + Cys Gly [extracellular space] + H2O [cytosol] -> ADP [cytosol] + Cys Gly [cytosol] + H+ [cytosol] + Phosphate [cytosol]
   Genes: k141_36_120 and k141_36_89 and k141_36_90
   MetaNetX MNXR96656

32. Dipeptide transport via ABC system  ala glu
   Ala L glu L [extracellular space] + ATP [cytosol] + H2O [cytosol] -> ADP [cytosol] + Ala L glu L [cytosol] + H+ [cytosol] + Phosphate [cytosol]
   Genes: k141_36_120 and k141_36_89 and k141_36_90
   MetaNetX MNXR97474

33. Dipeptide transport via ABC system  gly asn
   ATP [cytosol] + Gly asn L [extracellular space] + H2O [cytosol] -> ADP [cytosol] + Gly asn L [cytosol] + H+ [cytosol] + Phosphate [cytosol]
   Genes: k141_36_120 and k141_36_89 and k141_36_90
   MetaNetX MNXR97479

34. 5-Deoxy-D-ribose transport by diffusion
   5'-deoxyribose [cytosol] -> 5'-deoxyribose [extracellular space]

35. D-serine transport via proton symport
   H+ [extracellular space] + D-Serine [extracellular space] -> H+ [cytosol] + D-Serine [cytosol]
   Genes: k141_46_106 or k141_46_93
   MetaNetX MNXR97798

36. 1-deoxy-d-xyluose transport
   1-deoxy-D-xylulose [extracellular space] <-> 1-deoxy-D-xylulose [periplasm]
   Rhea 28446, 28447; MetaNetX MNXR97833

37. Iron (II) transport via ABC system
   ATP [cytosol] + Fe2+ [extracellular space] + H2O [cytosol] -> ADP [cytosol] + Fe2+ [cytosol] + H+ [cytosol] + Phosphate [cytosol]
   Genes: k141_28_19 or k141_36_70 or k141_47_389
   MetaNetX MNXR99504

38. Iron (III) transport via ABC system, EC 3.6.3.30
   ATP [cytosol] + Iron (Fe3+) [extracellular space] + H2O [cytosol] -> ADP [cytosol] + Iron (Fe3+) [cytosol] + H+ [cytosol] + Phosphate [cytosol]
   Genes: k141_28_19 or k141_41_101 or k141_46_226 or k141_47_219 or k141_47_458 or k141_47_604
   Rhea 12332, 12333; MetaNetX MNXR99525

39. Ferric iron uptake, plasma membrane
   Iron (Fe3+) [extracellular space] <-> Iron (Fe3+) [cytosol]
   Genes: k141_46_116
   Rhea 34971, 34972; MetaNetX MNXR99522

40. Iron  III  dicitrate transport via ABC system
   ATP [cytosol] + 2 Citrate [extracellular space] + Iron (Fe3+) [extracellular space] + H2O [cytosol] -> ADP [cytosol] + 2 Citrate [cytosol] + Iron (Fe3+) [cytosol] + H+ [cytosol] + Phosphate [cytosol]
   Genes: k141_47_458 or k141_47_604
   MetaNetX MNXR99538

41. D-fructose transport via PEP:Pyr PTS
   D-Fructose [extracellular space] + Phosphoenolpyruvate [cytosol] -> D-Fructose 1-phosphate [cytosol] + Pyruvate [cytosol]
   Genes: k141_46_182
   MetaNetX MNXR99661

42. D-fructose transport in via proton symport (periplasm)
   D-Fructose [periplasm] + H+ [periplasm] -> D-Fructose [cytosol] + H+ [cytosol]
   Genes: k141_22_44
   MetaNetX MNXR99664

43. Galactomannan transport via ABC system
   ATP [cytosol] + Galactomannan(n=4 repeat units mannose, alpha-1,4 man) [extracellular space] + H2O [cytosol] -> ADP [cytosol] + Galactomannan(n=4 repeat units mannose, alpha-1,4 man) [cytosol] + H+ [cytosol] + Phosphate [cytosol]
   Genes: k141_36_87 and k141_36_88
   MetaNetX MNXR99989

44. Galactomannan transport via ABC system
   ATP [cytosol] + Galactomannan(n=6 repeat units mannose, alpha-1,4 man) [extracellular space] + H2O [cytosol] -> ADP [cytosol] + Galactomannan(n=6 repeat units mannose, alpha-1,4 man) [cytosol] + H+ [cytosol] + Phosphate [cytosol]
   Genes: k141_36_87 and k141_36_88
   MetaNetX MNXR99994

45. Galactitol transport via PEP:Pyr PTS
   Galactitol [extracellular space] + Phosphoenolpyruvate [cytosol] -> Galactitol 1-phosphate [cytosol] + Pyruvate [cytosol]
   Genes: k141_46_182
   MetaNetX MNXR100018

46. D-galactose transport via ABC system, EC 3.6.3.17
   ATP [cytosol] + D-Galactose [extracellular space] + H2O [cytosol] -> ADP [cytosol] + D-Galactose [cytosol] + H+ [cytosol] + Phosphate [cytosol]
   Genes: k141_47_356 or (k141_22_15 and k141_22_16)
   MetaNetX MNXR100023

47. D galactose transport in via proton symport
   D-Galactose [extracellular space] + H+ [extracellular space] -> D-Galactose [cytosol] + H+ [cytosol]
   Genes: k141_22_44 or k141_36_236
   Rhea 29019, 29020; MetaNetX MNXR100026

48. D-glucosamine transport via PEP:Pyr PTS
   D-Glucosamine [extracellular space] + Phosphoenolpyruvate [cytosol] -> D-Glucosamine 6-phosphate [cytosol] + Pyruvate [cytosol]
   Genes: k141_46_182 or k141_47_113
   MetaNetX MNXR100034

49. D gluconate transport via proton symport
   D Gluconate [extracellular space] + H+ [extracellular space] -> D Gluconate [cytosol] + H+ [cytosol]
   Genes: k141_46_210
   Rhea 28831, 28832; MetaNetX MNXR100209

50. D-gluconate transport via proton symport, reversible
   D-Gluconate [extracellular space] + H+ [extracellular space] -> D-Gluconate [cytosol] + H+ [cytosol]
   Genes: k141_46_210
   Rhea 28831, 28832; MetaNetX MNXR100209

51. D-glucose transport via ABC system, EC 3.6.3.17
   ATP [cytosol] + D-Glucose [extracellular space] + H2O [cytosol] -> ADP [cytosol] + D-Glucose [cytosol] + H+ [cytosol] + Phosphate [cytosol]
   Genes: (k141_22_15 and k141_22_16) or (k141_23_18 and k141_30_4) or (k141_23_25 and k141_23_5) or (k141_23_25 and k141_46_169 and k141_46_170)
   MetaNetX MNXR100236

52. D-glucose transport via PEP:Pyr PTS
   D-Glucose [extracellular space] + Phosphoenolpyruvate [cytosol] -> D-Glucose 6-phosphate [cytosol] + Pyruvate [cytosol]
   Genes: k141_46_182 or k141_47_113 or (k141_46_182 and k141_47_113)
   MetaNetX MNXR100237

53. L-glutamine transport via ABC system, EC 3.6.3.21
   ATP [cytosol] + L-Glutamine [extracellular space] + H2O [cytosol] -> ADP [cytosol] + L-Glutamine [cytosol] + H+ [cytosol] + Phosphate [cytosol]
   Genes: k141_47_344 or k141_47_345 or k141_47_377 or k141_47_623 or (k141_47_227 and k141_47_270) or (k141_47_272 and k141_47_377) or (k141_47_344 and k141_47_345) or (k141_47_269 and k141_47_270 and k141_47_272 and k141_47_345) or (k141_47_270 and k141_47_346 and k141_47_347 and k141_47_348)
   Rhea 29895, 29896; MetaNetX MNXR100258

54. Glucan transport via ATP transporter
   ATP [cytosol] + Beta-1,3/1,4-glucan (Barley, n=6, Glc beta1->3,4 Glc) [extracellular space] + H2O [cytosol] -> ADP [cytosol] + Beta-1,3/1,4-glucan (Barley, n=6, Glc beta1->3,4 Glc) [cytosol] + H+ [cytosol] + Phosphate [cytosol]
   MetaNetX MNXR100279

55. Glucan transport via ATP transporter
   ATP [cytosol] + Beta-1,3/1,4-glucan (Barley, n=4, Glc beta1->3,4 Glc) [extracellular space] + H2O [cytosol] -> ADP [cytosol] + Beta-1,3/1,4-glucan (Barley, n=4, Glc beta1->3,4 Glc) [cytosol] + H+ [cytosol] + Phosphate [cytosol]
   MetaNetX MNXR100280

56. L-glutamate transport via ABC system, EC 3.6.3.21
   ATP [cytosol] + L-Glutamate [extracellular space] + H2O [cytosol] -> ADP [cytosol] + L-Glutamate [cytosol] + H+ [cytosol] + Phosphate [cytosol]
   Genes: k141_47_344 or k141_47_345 or k141_47_346 or k141_47_623 or (k141_47_344 and k141_47_345) or (k141_47_344 and k141_47_346)
   Rhea 29035, 29036; MetaNetX MNXR100299

57. Glycine betaine transport via ABC system
   ATP [cytosol] + Glycine betaine [extracellular space] + H2O [cytosol] -> ADP [cytosol] + Glycine betaine [cytosol] + H+ [cytosol] + Phosphate [cytosol]
   Genes: k141_28_46 or k141_36_30 or k141_36_70 or (k141_28_19 and k141_41_101) or (k141_36_29 and k141_36_30)
   Rhea 32783, 32784; MetaNetX MNXR100314

58. Sn-Glycerol 3-phosphate transport via ABC system, EC 3.6.3.20
   ATP [cytosol] + Glycerol 3-phosphate [extracellular space] + H2O [cytosol] -> ADP [cytosol] + Glycerol 3-phosphate [cytosol] + H+ [cytosol] + Phosphate [cytosol]
   Genes: (k141_22_7 and k141_46_170) or (k141_23_25 and k141_46_170 and k141_47_173)
   Rhea 21668, 21669; MetaNetX MNXR100320

59. Glycine transport via ABC system
   ATP [cytosol] + Glycine [periplasm] + H2O [cytosol] -> ADP [cytosol] + Glycine [cytosol] + H+ [cytosol] + Phosphate [cytosol]
   Genes: (k141_47_270 and k141_47_346 and k141_47_348) or (k141_46_78 and k141_46_79 and k141_46_80 and k141_46_81 and k141_47_194)
   MetaNetX MNXR100367

60. Glutathione transport
   ATP [cytosol] + Reduced glutathione [extracellular space] + H2O [cytosol] -> ADP [cytosol] + Reduced glutathione [cytosol] + H+ [cytosol] + Phosphate [cytosol]
   Genes: k141_36_120 or (k141_36_120 and k141_36_88) or (k141_36_120 and k141_36_89) or (k141_47_269 and k141_47_345) or (k141_36_120 and k141_36_88 and k141_36_89)

61. H2s transport (diffusion)
   Hydrogen sulfide [cytosol] <-> Hydrogen sulfide [extracellular space]
   Genes: none (spontaneous)
   MetaNetX MNXR100494

62. L-histidine transport via ABC system, EC 3.6.3.21
   ATP [cytosol] + H2O [cytosol] + L-Histidine [extracellular space] -> ADP [cytosol] + H+ [cytosol] + L-Histidine [cytosol] + Phosphate [cytosol]
   Genes: k141_47_227 or k141_47_344 or k141_47_345 or k141_47_349 or k141_47_623
   Rhea 29891, 29892; MetaNetX MNXR100644

63. L histidine reversible transport via proton symport
   H+ [extracellular space] + L-Histidine [extracellular space] -> H+ [cytosol] + L-Histidine [cytosol]
   Genes: k141_41_38
   Rhea 37047, 37048; MetaNetX MNXR100645

64. Hydroxymethl pyrimidine phosphate ABC transport
   4-Amino-5-hydroxymethyl-2-methylpyrimidine [extracellular space] + ATP [cytosol] + H2O [cytosol] -> 4-Amino-5-hydroxymethyl-2-methylpyrimidine [cytosol] + ADP [cytosol] + H+ [cytosol] + Phosphate [cytosol]
   Genes: k141_28_65 and k141_36_16

65. Hydroquinone transport inout via proton symport
   H+ [extracellular space] + Hydroquinone [extracellular space] <-> H+ [cytosol] + Hydroquinone [cytosol]
   MetaNetX MNXR100703

66. L-isoleucine transport via ABC system
   ATP [cytosol] + H2O [cytosol] + L-Isoleucine [extracellular space] -> ADP [cytosol] + H+ [cytosol] + L-Isoleucine [cytosol] + Phosphate [cytosol]
   Genes: k141_47_344 or k141_47_345 or k141_47_623 or (k141_47_194 and k141_47_195 and k141_47_196 and k141_47_197 and k141_47_198)
   Rhea 29819, 29820; MetaNetX MNXR100821

67. L isoleucine reversible transport via proton symport
   H+ [extracellular space] + L-Isoleucine [extracellular space] -> H+ [cytosol] + L-Isoleucine [cytosol]
   Genes: k141_47_425 and k141_47_426
   MetaNetX MNXR100822

68. Myo-Inositol transport (transport mechanism unknown - evidence from biolog data)
   Myo-Inositol [extracellular space] <-> Myo-Inositol [cytosol]

69. Inositol transport in via ABC transport
   ATP [cytosol] + H2O [cytosol] + Myo-Inositol [extracellular space] -> ADP [cytosol] + H+ [cytosol] + Myo-Inositol [cytosol] + Phosphate [cytosol]
   Genes: k141_22_15 and k141_23_19 and k141_23_25
   MetaNetX MNXR100846

70. Inositol transport in via proton symport
   H+ [extracellular space] + Myo-Inositol [extracellular space] -> H+ [cytosol] + Myo-Inositol [cytosol]
   Genes: k141_22_44 or k141_36_99
   MetaNetX MNXR100841

71. Lactose transport via ABC system (import)
   ATP [cytosol] + H2O [cytosol] + Lactose [extracellular space] -> ADP [cytosol] + H+ [cytosol] + Lactose [cytosol] + Phosphate [cytosol]
   Genes: (k141_23_18 and k141_30_4) or (k141_23_18 and k141_46_170)
   MetaNetX MNXR101024

72. Cysteate transport via ABC system
   L-Cysteate [extracellular space] + ATP [cytosol] + H2O [cytosol] -> L-Cysteate [cytosol] + ADP [cytosol] + H+ [cytosol] + Phosphate [cytosol]
   Genes: k141_47_162
   MetaNetX MNXR101033

73. L-leucine transport via ABC system
   ATP [cytosol] + H2O [cytosol] + L-Leucine [extracellular space] -> ADP [cytosol] + H+ [cytosol] + L-Leucine [cytosol] + Phosphate [cytosol]
   Genes: k141_47_344 or k141_47_345 or k141_47_623 or (k141_47_194 and k141_47_195 and k141_47_196 and k141_47_197 and k141_47_198)
   Rhea 29807, 29808; MetaNetX MNXR101054

74. L-leucine transport in via sodium symport
   L-Leucine [periplasm] + Sodium [periplasm] <-> L-Leucine [cytosol] + Sodium [cytosol]
   Rhea 29263, 29264; MetaNetX MNXR101056

75. L leucine reversible transport via proton symport
   H+ [extracellular space] + L-Leucine [extracellular space] -> H+ [cytosol] + L-Leucine [cytosol]
   Genes: k141_47_259 or (k141_47_425 and k141_47_426)
   MetaNetX MNXR101055

76. Lipoate transport via proton symport
   H+ [extracellular space] + Lipoate [extracellular space] -> H+ [cytosol] + Lipoate [cytosol]
   Genes: k141_7_23

77. Laminoribiose transport via ABC-transporter
   ATP [cytosol] + H2O [cytosol] + Laminaribiose [extracellular space] -> ADP [cytosol] + H+ [cytosol] + Laminaribiose [cytosol] + Phosphate [cytosol]
   Genes: k141_22_15 and k141_22_16
   MetaNetX MNXR101099

78. MALTHPabc
   ATP [cytosol] + H2O [cytosol] + Maltoheptaose [extracellular space] -> ADP [cytosol] + H+ [cytosol] + Maltoheptaose [cytosol] + Phosphate [cytosol]
   Genes: k141_23_25 and k141_23_5
   MetaNetX MNXR101352

79. Maltohexaose transport via ABC system
   ATP [cytosol] + H2O [cytosol] + Maltohexaose [extracellular space] -> ADP [cytosol] + H+ [cytosol] + Maltohexaose [cytosol] + Phosphate [cytosol]
   Genes: k141_22_15 and k141_22_16 and k141_23_25
   MetaNetX MNXR101353

80. Maltotriose transport via ABC system, EC 3.6.3
   ATP [cytosol] + H2O [cytosol] + Maltotriose [extracellular space] -> ADP [cytosol] + H+ [cytosol] + Maltotriose [cytosol] + Phosphate [cytosol]
   Genes: k141_22_16 or (k141_22_15 and k141_22_16) or (k141_22_15 and k141_22_16 and k141_23_25)
   MetaNetX MNXR101358

81. Maltose transport via ABC system, EC 3.6.3.19
   ATP [cytosol] + H2O [cytosol] + Maltose [extracellular space] -> ADP [cytosol] + H+ [cytosol] + Maltose [cytosol] + Phosphate [cytosol]
   Genes: k141_22_16 or k141_23_25 or (k141_22_15 and k141_22_16) or (k141_23_18 and k141_30_4) or (k141_23_25 and k141_23_5) or (k141_23_4 and k141_23_5) or (k141_22_13 and k141_22_15 and k141_22_16) or (k141_23_25 and k141_46_169 and k141_46_170)
   Rhea 22132, 22133; MetaNetX MNXR101362

82. Maltose transport via PEP:Pyr PTS
   Maltose [extracellular space] + Phosphoenolpyruvate [cytosol] -> Maltose 6'-phosphate [cytosol] + Pyruvate [cytosol]
   Genes: k141_46_182 or k141_47_113 or (k141_46_182 and k141_47_113)
   MetaNetX MNXR101363

83. D-Malate transport (transport mechanism unknown - evidence from biolog data)
   D-Malate [extracellular space] <-> D-Malate [cytosol]

84. Mannobiose transport via ABC transporter
   ATP [cytosol] + H2O [cytosol] + Mannobiose (beta-1,4) [extracellular space] -> ADP [cytosol] + H+ [cytosol] + Mannobiose (beta-1,4) [cytosol] + Phosphate [cytosol]
   Genes: k141_36_90
   MetaNetX MNXR101393